One subsystem of 2026801.0 (lanl/friendlyNets), a genome-scale metabolic model of Verrucomicrobiales bacterium: 21 reactions and 25 genes.
The model file names no subsystems; reactions are grouped by the subsystem or pathway that their identifiers have in BiGG, VMH, KEGG or MetaCyc, so a group may be only a fragment of its pathway.

1. 1-Pyrroline-4-hydroxy-2-carboxylate aminohydrolase (decyclizing), EC 3.5.4.22
   2,5-Dioxopentanoate + NH3 => 1-Pyrroline-4-hydroxy-2-carboxylate + H2O + H+  (cytosol)
   Genes: HBJ88263.1

2. N-Methylimidazolidine-2,4-dione amidohydrolase (ATP-hydrolysing), EC 3.5.2.14
   N-Methylhydantoin + 2 H2O + ATP => N-Carbamoylsarcosine + ADP + Phosphate + 2 H+  (cytosol)
   Genes: HBJ86013.1

3. Proline dehydrogenase, EC 1.5.99.8
   FAD + L-Proline <=> 1-Pyrroline-5-carboxylate + FADH2  (cytosol)
   Genes: HBJ85977.1 or HBJ85978.1 or HBJ85979.1

4. L-Proline:NADP+ 5-oxidoreductase, EC 1.5.1.2
   NADP + L-Proline <=> NADPH + 2 H+ + 1-Pyrroline-5-carboxylate  (cytosol)
   Genes: HBJ83017.1

5. L-Proline:NAD+ 5-oxidoreductase, EC 1.5.1.2
   NAD + L-Proline <=> NADH + 2 H+ + 1-Pyrroline-5-carboxylate  (cytosol)
   Genes: HBJ83017.1

6. 4-Guanidinobutanamide amidohydrolase, EC 3.5.1.4
   4-Guanidinobutanamide + H2O => 4-Guanidinobutanoate + NH3  (cytosol)
   Genes: HBJ88226.1

7. L-arginine carboxy-lyase (agmatine-forming), EC 4.1.1.19
   L-Arginine + H+ => Agmatine + CO2  (cytosol)
   Genes: HBJ87594.1

8. Agmatine iminohydrolase, EC 3.5.3.12
   H2O + Agmatine => NH3 + N-Carbamoylputrescine  (cytosol)
   Genes: HBJ88120.1

9. N-Carbamoylputrescine amidohydrolase, EC 3.5.1.53
   N-Carbamoylputrescine + H2O + 2 H+ => CO2 + NH3 + Putrescine  (cytosol)
   Genes: HBJ87739.1 or HBJ88119.1

10. N2-Acetyl-L-ornithine amidohydrolase, EC 3.5.1.14, 3.5.1.16
   N-Acetylornithine + H2O <=> Ornithine + Acetate  (cytosol)
   Genes: HBJ86044.1 or HBJ83364.1 or HBJ88251.1

11. N-acetyl-L-citrulline amidohydrolase, EC 3.5.1.16
   N-Acetyl-L-citrulline + H2O <=> Acetate + Citrulline  (cytosol)
   Genes: HBJ86044.1 or HBJ83364.1 or HBJ88251.1

12. Carbamoyl-phosphate:L-ornithine carbamoyltransferase, EC 2.1.3.3
   Ornithine + Carbamoylphosphate => Phosphate + H+ + Citrulline  (cytosol)
   Genes: HBJ86144.1

13. 4-Aminobutyraldehyde:NAD+ oxidoreductase, EC 1.2.1.3
   4-Aminobutanal + H2O + NADP => GABA + NADPH + 2 H+  (cytosol)
   Genes: HBJ82754.1 or HBJ83970.1 or HBJ84382.1 or HBJ82756.1

14. 4-aminobutanal:NAD+ 1-oxidoreductase, EC 1.2.1.-, 1.2.1.19, 1.2.1.3
   H2O + NAD + 4-Aminobutanal => NADH + 2 H+ + GABA  (cytosol)
   Genes: HBJ82754.1 or HBJ83970.1 or HBJ84382.1 or HBJ82756.1

15. carboxyspermidine carboxy-lyase (spermidine-forming), EC 4.1.1.-, 4.1.1.96
   (2S)-2-amino-5-[(3-aminopropyl)amino]pentanoate + H+ => CO2 + Spermidine  (cytosol)
   Genes: HBJ87202.1

16. ATP:L-glutamate 5-phosphotransferase, EC 2.7.2.11
   L-Glutamate + ATP => L-Glutamyl 5-phosphate + ADP  (cytosol)
   Genes: HBJ84756.1

17. L-glutamate-5-semialdehyde:NADP+ 5-oxidoreductase (phosphorylating), EC 1.2.1.41
   NADPH + H+ + L-Glutamyl 5-phosphate => L-Glutamate5-semialdehyde + NADP + Phosphate  (cytosol)
   Genes: HBJ84701.1

18. L-Glutamate 5-semialdehyde:NAD+ oxidoreductase, EC 1.2.1.88, 1.5.1.12
   H2O + NAD + L-Glutamate5-semialdehyde => NADH + L-Glutamate + 2 H+  (cytosol)
   Genes: HBJ85977.1 or HBJ85978.1 or HBJ85979.1

19. Acetyl-CoA:L-glutamate N-acetyltransferase, EC 2.3.1.1
   Acetyl-CoA + L-Glutamate => N-Acetyl-L-glutamate + CoA + H+  (cytosol)
   Genes: HBJ86238.1 or HBJ86787.1 or HBJ86327.1

20. L-Ornithine:2-oxo-acid aminotransferase, EC 2.6.1.13
   L-Glutamate + L-Glutamate5-semialdehyde => 2-Oxoglutarate + Ornithine  (cytosol)

21. L-glutamate 5-semialdehyde dehydratase (spontaneous)
   L-Glutamate5-semialdehyde => H2O + H+ + 1-Pyrroline-5-carboxylate  (cytosol)

Subsystem: Arginine and proline metabolism